Cardiolipin Biosynthesis CL(a-13:0/a-13:0/i-14:0/21:0) (SMP0350247)

Organism: Homo sapiens
Category: Metabolite Pathway / Metabolic

Summary:
Cardiolipin (CL) is an important component of the inner mitochondrial membrane where it constitutes about 20% of the total lipid composition. It is essential for the optimal function of numerous enzymes that are involved in mitochondrial energy metabolism (Wikipedia). Cardiolipin biosynthesis occurs mainly in the mitochondria, but there also exists an alternative synthesis route for CDP-diacylglycerol that takes place in the endoplasmic reticulum. This second route may supplement this pathway. All membrane-localized enzymes are coloured dark green in the image. First, dihydroxyacetone phosphate (or glycerone phosphate) from glycolysis is used by the cytosolic enzyme glycerol-3-phosphate dehydrogenase [NAD(+)] to synthesize sn-glycerol 3-phosphate. Second, the mitochondrial outer membrane enzyme glycerol-3-phosphate acyltransferase esterifies an acyl-group to the sn-1 position of sn-glycerol 3-phosphate to form 1-acyl-sn-glycerol 3-phosphate (lysophosphatidic acid or LPA). Third, the enzyme 1-acyl-sn-glycerol-3-phosphate acyltransferase converts LPA into phosphatidic acid (PA or 1,2-diacyl-sn-glycerol 3-phosphate) by esterifying an acyl-group to the sn-2 position of the glycerol backbone. PA is then transferred to the inner mitochondrial membrane to continue cardiolipin synthesis. Fourth, magnesium-dependent phosphatidate cytidylyltransferase catalyzes the conversion of PA into CDP-diacylglycerol. Fifth, CDP-diacylglycerol--glycerol-3-phosphate 3-phosphatidyltransferase synthesizes phosphatidylglycerophosphate (PGP). Sixth, phosphatidylglycerophosphatase and protein-tyrosine phosphatase dephosphorylates PGP to form phosphatidylglycerol (PG). Last, cardiolipin synthase catalyzes the synthesis of cardiolipin by transferring a phosphatidyl group from a second CDP-diacylglycerol to PG. It requires a divalent metal cation cofactor.

Metabolites:
Anteisotridecanoyl-CoA; CDP-DG(a-13:0/a-13:0); Coenzyme A; Cytidine monophosphate; Cytidine triphosphate; Dihydroxyacetone phosphate; Glycerol 3-phosphate; Hydrogen Ion; LysoPA(a-13:0/0:0); NAD; NADH; PA(a-13:0/a-13:0); PG(16:0/16:0); PGP(a-13:0/a-13:0); Phosphate; Pyrophosphate; Water

References:
PMID 16678169, PMID 21173190, PMID 22409430, PMID 18238778, PMID 16460752, PMID 24549054, PMID 7772607, PMID 14702039, PMID 17974005